4-coumarate degradation (anaerobic) in Phenylobacterium zucineum
Subsystem of Phenylobacterium-zucineum (paromita98/RECONSTRUCTION-OF-GENOME-SCALE-METABOLIC-MODEL), a genome-scale metabolic model of Phenylobacterium zucineum. It holds 9 reactions and 10 genes.

reaction | equation | compartment | EC | gene rule | PMID
4-Hydroxybenzoate:CoA ligase (AMP-forming) | ATP + CoA + 4-Hydroxybenzoate => AMP + PPi + 4-Hydroxybenzoyl-CoA | cytosol | 6.2.1.27 | - | -
4-Coumarate:CoA ligase (AMP-forming) | ATP + CoA + 4-Coumarate => H+ + AMP + PPi + 4-Coumaroyl-CoA | cytosol | 6.2.1.12 | NC_011144_1_1290457_1292223 or NC_011144_1_2892896_2891127 or NC_011144_1_2937175_2938998 or NC_011144_1_604156_602423 | -
Caffeate:CoA ligase (AMP-forming) | ATP + CoA + Caffeate => H+ + AMP + PPi + Caffeoyl-CoA | cytosol | 6.2.1.12 | NC_011144_1_1290457_1292223 or NC_011144_1_2892896_2891127 or NC_011144_1_2937175_2938998 or NC_011144_1_604156_602423 | -
Ferulate:CoA ligase (AMP-forming) | ATP + CoA + Ferulate => H+ + AMP + PPi + Feruloyl-CoA | cytosol | 6.2.1.12 | NC_011144_1_1290457_1292223 or NC_011144_1_1326487_1327887 or NC_011144_1_1526219_1527736 or NC_011144_1_2136872_2138410 or NC_011144_1_2881995_2880433 or NC_011144_1_2892896_2891127 or NC_011144_1_2937175_2938998 or NC_011144_1_3738622_3737087 or NC_011144_1_604156_602423 | -
Sinapate:CoA ligase (AMP-forming) | ATP + CoA + Sinapate => H+ + AMP + PPi + Sinapoyl-CoA | cytosol | 6.2.1.12 | NC_011144_1_1290457_1292223 or NC_011144_1_2892896_2891127 or NC_011144_1_2937175_2938998 or NC_011144_1_604156_602423 | -
trans-Cinnamate:CoA ligase (AMP-forming) | ATP + CoA + (E)-Cinnamate => H+ + AMP + PPi + Cinnamoyl-CoA | cytosol | 6.2.1.12 | NC_011144_1_1290457_1292223 or NC_011144_1_2892896_2891127 or NC_011144_1_2937175_2938998 or NC_011144_1_604156_602423 | -
vanillin:NAD oxidoreductase | H2O + NAD + Vanillin => 2 H+ + NADH + Vanillate | cytosol | 1.2.1.67 | NC_011144_1_2233684_2232263 | -
4-coumarate:CoA ligase (AMP-forming) | ATP + CoA + 5-Hydroxyferulate => AMP + PPi + 5-Hydroxyferuloyl-CoA | cytosol | 6.2.1.12 | NC_011144_1_1290457_1292223 or NC_011144_1_2892896_2891127 or NC_011144_1_2937175_2938998 or NC_011144_1_604156_602423 | -
Vanillin: NAD oxidoreductase (34dhbald) | H2O + NAD + Protocatechualdehyde <=> H+ + NADH + Protocatechuate | cytosol | 1.2.1.67 | NC_011144_1_2233684_2232263 | -